Fatty acid biosynthesis in Saccharomyces cerevisiae S288C
Subsystem of The Consensus Genome-Scale Metabolic Model of Yeast (hongzhonglu/digital_cell_course), a genome-scale metabolic model of Saccharomyces cerevisiae S288C. It holds 5 reactions and 6 genes.

1. acetyl-CoA carboxylase, reaction, EC 6.3.4.14
   acetyl-CoA + ATP + bicarbonate → ADP + H+ + malonyl-CoA + phosphate  (cytoplasm)
   Genes: BPL1 [YDL141W] and ACC1 [YNR016C]

2. fatty-acyl-CoA synthase (n-C16:0CoA), EC 2.3.1.86
   acetyl-CoA + 21 H+ + 7 malonyl-CoA + 14 NADPH → 7 CO2 + 7 CoA + 7 H2O + 14 NADP(+) + palmitoyl-CoA  (cytoplasm)
   Genes: FAS1 [YKL182W] and FAS2 [YPL231W]
   Evidence: PMID 22345606

3. fatty-acyl-CoA synthase (n-C18:0CoA), EC 2.3.1.86
   acetyl-CoA + 24 H+ + 8 malonyl-CoA + 16 NADPH → 8 CO2 + 8 CoA + 8 H2O + 16 NADP(+) + stearoyl-CoA  (cytoplasm)
   Genes: FAS1 [YKL182W] and FAS2 [YPL231W]
   Evidence: PMID 22345606

4. fatty-acid--CoA ligase (hexadecanoate), ER membrane, EC 6.2.1.3
   CoA + ATP + palmitate ⇌ palmitoyl-CoA + AMP + diphosphate  (endoplasmic reticulum membrane)
   Genes: FAA4 [YMR246W] or FAA1 [YOR317W]
   Evidence: PMID 22345606

5. fatty-acid--CoA ligase (hexadecenoate), ER membrane, EC 6.2.1.3
   CoA + ATP + palmitoleate ⇌ palmitoleoyl-CoA(4-) + AMP + diphosphate  (endoplasmic reticulum membrane)
   Genes: FAA4 [YMR246W] or FAA1 [YOR317W]
   Evidence: PMID 22345606